Nucleotides and nucleic acids in Streptococcus gordonii str Challis substr CH1
Subsystem of EMBL GEMs Streptococcus gordonii str Challis substr CH1, a genome-scale metabolic model of Streptococcus gordonii str Challis substr CH1. It holds 7 reactions and 3 genes.
The model file names no subsystems; reactions are grouped by the subsystem or pathway that their identifiers have in BiGG, VMH, KEGG or MetaCyc, so a group may be only a fragment of its pathway.

1. 3  nucleotidase  3  AMP (3NUCLE1), EC 3.1.3.6
   H2O + 3'-AMP -> Adenosine + Phosphate  (cytosol)
   Genes: WP_012000643.1

2. NAD kinase  GTP (NADK1), EC 2.7.1.23
   GTP + NAD+ -> GDP + H+ + NADP+  (cytosol)
   Genes: WP_012000622.1

3. NAD kinase  dATP (NADK2), EC 2.7.1.23
   DATP + NAD+ -> DADP + H+ + NADP+  (cytosol)
   Genes: WP_012000622.1

4. NAD kinase  dGTP (NADK3), EC 2.7.1.23
   DGTP + NAD+ -> DGDP + H+ + NADP+  (cytosol)
   Genes: WP_012000622.1

5. NAD kinase  dCTP (NADK4), EC 2.7.1.23
   DCTP + NAD+ -> DCDP + H+ + NADP+  (cytosol)
   Genes: WP_012000622.1

6. NAD kinase  dTTP (NADK5), EC 2.7.1.23
   DTTP + NAD+ -> DTDP + H+ + NADP+  (cytosol)
   Genes: WP_012000622.1

7. Phosphoribosylaminoimidazole synthetase (PRAIS_1), EC 6.3.3.1
   ATP + 2-(Formamido)-N1-(5-phospho-D-ribosyl)acetamidine -> ADP + 5-amino-1-(5-phospho-D-ribosyl)imidazole + H+ + Phosphate  (cytosol)
   Genes: WP_011999589.1

Genes: WP_012000643.1, WP_012000622.1, WP_011999589.1